preQ0 biosynthesis in an organism or community that the file does not name
Subsystem of 378_genome (pavan-kumar-s/community_modelling), a genome-scale metabolic model of an organism or community that the file does not name. It holds 5 reactions and 1 gene.

1. GTP 7,8-8,9-dihydrolase (rxn00299_c0), EC 3.5.4.16
   H2O + GTP -> 2 H+ + Formate + 7,8-Dihydroneopterin 3'-triphosphate  (cytosol)
   Genes: NODE_2_357606_357064

2. formamidopyrimidine nucleoside triphosphate amidohydrolase (rxn03419_c0), EC 3.5.4.16
   H2O + Formamidopyrimidine nucleoside triphosphate <-> H+ + Formate + 2,5-Diaminopyrimidine nucleoside triphosphate  (cytosol)
   Genes: NODE_2_357606_357064

3. 2,5-Diaminopyrimidine nucleoside triphosphate mutase (rxn03421_c0), EC 3.5.4.16
   2,5-Diaminopyrimidine nucleoside triphosphate <-> 2,5-Diamino-6-(5'-triphosphoryl-3',4'-trihydroxy-2'-oxopentyl)- amino-4-oxopyrimidine  (cytosol)
   Genes: NODE_2_357606_357064

4. 2-Amino-4-hydroxy-6-(erythro-1,2,3-trihydroxypropyl) dihydropteridine triphosphate hydrolase (rxn03174_c0), EC 3.5.4.16
   2,5-Diamino-6-(5'-triphosphoryl-3',4'-trihydroxy-2'-oxopentyl)- amino-4-oxopyrimidine -> H2O + 7,8-Dihydroneopterin 3'-triphosphate  (cytosol)
   Genes: NODE_2_357606_357064

5. GTP 8,9-hydrolase (rxn00302_c0), EC 3.5.4.16
   H2O + GTP -> H+ + Formamidopyrimidine nucleoside triphosphate  (cytosol)
   Genes: NODE_2_357606_357064